One subsystem of SRR9206312.asm1 (Gibbons-Lab/2021_microbiome_course_data), a genome-scale metabolic model of an organism or community that the file does not name: 138 reactions and 91 genes.
The model file names no subsystems; reactions are grouped by the subsystem or pathway that their identifiers have in BiGG, VMH, KEGG or MetaCyc, so a group may be only a fragment of its pathway.

reaction | equation | compartment | EC | gene rule | PMID
2 Phosphoglycolate transport inout via proton symport | 2-Phosphoglycolate [extracellular space] + H+ [extracellular space] <=> 2-Phosphoglycolate [cytosol] + H+ [cytosol] | several | - | - | -
3  AMP transport inout via proton symport | 3 AMP [extracellular space] + H+ [extracellular space] => 3 AMP [cytosol] + H+ [cytosol] | several | - | - | -
3  CMP transport in via proton symport | 3 CMP [extracellular space] + H+ [extracellular space] => 3 CMP [cytosol] + H+ [cytosol] | several | - | - | -
3 methylbutanoic acid transport H symport | 3 methylbutanoic acid [cytosol] + H+ [cytosol] <=> 3 methylbutanoic acid [extracellular space] + H+ [extracellular space] | several | - | - | -
3  UMP transport in via proton symport | 3 UMP [extracellular space] + H+ [extracellular space] => 3 UMP [cytosol] + H+ [cytosol] | several | - | - | -
MNXR68734 | 4-Hydroxy-benzyl alcohol [extracellular space] <=> 4-Hydroxy-benzyl alcohol [cytosol] | several | - | - | -
Trans-4-Hydroxy-L-proline transport (transport mechanism unknown - evidence from biolog data) | Trans 4 Hydroxy L proline [extracellular space] <=> Trans 4 Hydroxy L proline [cytosol] | several | - | - | -
5 Methylthio D ribose transport inout via proton symport | 5-Methylthio-D-ribose [extracellular space] + H+ [extracellular space] => 5-Methylthio-D-ribose [cytosol] + H+ [cytosol] | several | - | - | -
L-alanine transport via ABC system | L-Alanine [extracellular space] + ATP [cytosol] + H2O [cytosol] => ADP [cytosol] + L-Alanine [cytosol] + H+ [cytosol] + Phosphate [cytosol] | several | - | k141_109_137 or k141_23_14 or k141_30_208 or k141_55_115 | -
L-arabinose transport via proton symport | L-Arabinose [extracellular space] + H+ [extracellular space] => L-Arabinose [cytosol] + H+ [cytosol] | several | - | k141_53_120 | -
L asparagine reversible transport via proton symport | L-Asparagine [extracellular space] + H+ [extracellular space] => L-Asparagine [cytosol] + H+ [cytosol] | several | - | k141_33_7 | -
Arsenite transport via diffusion (extracellular to cytoplasm) | Arsenite [cytosol] <=> Arsenite [extracellular space] | several | - | - | -
L-aspartate transport via ABC system | L-Aspartate [extracellular space] + ATP [cytosol] + H2O [cytosol] => ADP [cytosol] + L-Aspartate [cytosol] + H+ [cytosol] + Phosphate [cytosol] | several | 3.6.3.21 | k141_109_137 or k141_23_14 or k141_30_208 or k141_55_113 or k141_77_55 | -
L aspartate reversible transport via proton symport | L-Aspartate [extracellular space] + H+ [extracellular space] => L-Aspartate [cytosol] + H+ [cytosol] | several | - | k141_33_7 | -
Biotin ABC transporter | ATP [cytosol] + Biotin [extracellular space] + H2O [cytosol] => ADP [cytosol] + Biotin [cytosol] + H+ [cytosol] + Phosphate [cytosol] | several | - | k141_13_42 | -
Calcium efflux  via ABC system | ATP [cytosol] + Calcium [cytosol] + H2O [cytosol] => ADP [cytosol] + Calcium [extracellular space] + H+ [cytosol] + Phosphate [cytosol] | several | 3.6.3.8 | k141_22_26 | -
Cytochrome c peroxidase | 2 Ferrocytochrome c C42H53FeN8O6S2 [cytosol] + Hydrogen peroxide [periplasm] => 2 Ferricytochrome c C42H52FeN8O6S2 [cytosol] + 2 H2O [periplasm] | several | - | k141_60_35 | -
Cadmium transport out via ABC system | ATP [cytosol] + Cadmium [cytosol] + H2O [cytosol] => ADP [cytosol] + Cadmium [extracellular space] + H+ [cytosol] + Phosphate [cytosol] | several | 3.6.3.3, 3.6.3.46 | k141_110_3 | -
Choline transport via ABC system | ATP [cytosol] + Choline [extracellular space] + H2O [cytosol] => ADP [cytosol] + Choline [cytosol] + H+ [cytosol] + Phosphate [cytosol] | several | - | k141_37_5 or (k141_37_5 and k141_46_20) | -
Choline sulfate transport in via ABC system | ATP [cytosol] + Choline sulfate [extracellular space] + H2O [cytosol] => ADP [cytosol] + Choline sulfate [cytosol] + H+ [cytosol] + Phosphate [cytosol] | several | - | k141_37_5 | -
MNXR1163 | ATP [cytosol] + Chsterol c [extracellular space] + H2O [cytosol] => ADP [cytosol] + Chsterol c [cytosol] + H+ [cytosol] + Phosphate [cytosol] | several | - | k141_55_114 | -
COAt | CoA [extracellular space] <=> CoA [cytosol] | several | - | - | -
L-carnitine transport via ABC system | ATP [cytosol] + L-Carnitine [extracellular space] + H2O [cytosol] => ADP [cytosol] + L-Carnitine [cytosol] + H+ [cytosol] + Phosphate [cytosol] | several | - | k141_37_5 | -
L-cysteine transport via ABC system | ATP [cytosol] + L-Cysteine [extracellular space] + H2O [cytosol] => ADP [cytosol] + L-Cysteine [cytosol] + H+ [cytosol] + Phosphate [cytosol] | several | 3.6.3.21 | k141_109_137 or k141_23_14 or k141_30_208 | -
Major Facilitator(MFS) TCDB:2.A.1.14.6 | Chloride [extracellular space] <=> Chloride [cytosol] | several | - | k141_55_13 | -
D-alanine transport via proton symport | D-Alanine [extracellular space] + H+ [extracellular space] => D-Alanine [cytosol] + H+ [cytosol] | several | - | k141_54_39 | -
Dodecanoate transport via proton symport | Dodecanoate (n-C12:0) [periplasm] + H+ [periplasm] => Dodecanoate (n-C12:0) [cytosol] + H+ [cytosol] | several | - | - | -
5-Deoxy-D-ribose transport by diffusion | 5'-deoxyribose [cytosol] => 5'-deoxyribose [extracellular space] | several | - | - | -
D-serine transport via proton symport | H+ [extracellular space] + D-Serine [extracellular space] => H+ [cytosol] + D-Serine [cytosol] | several | - | k141_54_39 | -
1-deoxy-d-xyluose transport | 1-deoxy-D-xylulose [extracellular space] <=> 1-deoxy-D-xylulose [periplasm] | several | - | - | -
Iron (II) transport via ABC system | ATP [cytosol] + Fe2+ [extracellular space] + H2O [cytosol] => ADP [cytosol] + Fe2+ [cytosol] + H+ [cytosol] + Phosphate [cytosol] | several | - | k141_121_59 or k141_121_60 or k141_47_43 or k141_66_10 or (k141_121_60 and k141_29_8) | -
Iron (III) transport via ABC system | ATP [cytosol] + Iron (Fe3+) [extracellular space] + H2O [cytosol] => ADP [cytosol] + Iron (Fe3+) [cytosol] + H+ [cytosol] + Phosphate [cytosol] | several | 3.6.3.30 | k141_121_59 or k141_121_60 or k141_13_27 or k141_29_9 or k141_70_9 or (k141_121_59 and k141_121_60) or (k141_121_59 and k141_29_9) or (k141_121_59 and k141_70_9) | -
Iron  III  dicitrate transport via ABC system | ATP [cytosol] + 2 Citrate [extracellular space] + Iron (Fe3+) [extracellular space] + H2O [cytosol] => ADP [cytosol] + 2 Citrate [cytosol] + Iron (Fe3+) [cytosol] + H+ [cytosol] + Phosphate [cytosol] | several | - | k141_121_60 or k141_19_18 or k141_46_65 or k141_70_9 or (k141_121_60 and k141_29_8) or (k141_29_8 and k141_70_9) | -
D-fructose transport in via proton symport (periplasm) | D-Fructose [periplasm] + H+ [periplasm] => D-Fructose [cytosol] + H+ [cytosol] | several | - | k141_149_37 | -
D-galactonate transport via proton symport, reversible | D-Galactonate [extracellular space] + H+ [extracellular space] => D-Galactonate [cytosol] + H+ [cytosol] | several | - | k141_119_167 | -
Galactarate transport in via proton symport | D Galactarate [extracellular space] + H+ [extracellular space] => D Galactarate [cytosol] + H+ [cytosol] | several | - | - | -
Galactitol transport via PEP:Pyr PTS | Galactitol [extracellular space] + Phosphoenolpyruvate [cytosol] => Galactitol 1-phosphate [cytosol] + Pyruvate [cytosol] | several | - | k141_125_33 | -
Galactose transport via PTS | D-Galactose [extracellular space] + Phosphoenolpyruvate [cytosol] <=> D-Galactose 6-phosphate [cytosol] + Pyruvate [cytosol] | several | - | - | -
D-galacturonate transport via proton symport, reversible | D-Galacturonate [extracellular space] + H+ [extracellular space] => D-Galacturonate [cytosol] + H+ [cytosol] | several | - | k141_125_36 | -
D galactose transport in via proton symport | D-Galactose [extracellular space] + H+ [extracellular space] => D-Galactose [cytosol] + H+ [cytosol] | several | - | k141_109_104 or k141_109_115 or k141_53_120 | -
D gluconate transport via proton symport | D Gluconate [extracellular space] + H+ [extracellular space] => D Gluconate [cytosol] + H+ [cytosol] | several | - | - | -
D-glucuronate transport via proton symport, reversible | D-Glucuronate [extracellular space] + H+ [extracellular space] => D-Glucuronate [cytosol] + H+ [cytosol] | several | - | k141_125_36 | -
L-glutamine transport via ABC system | ATP [cytosol] + L-Glutamine [extracellular space] + H2O [cytosol] => ADP [cytosol] + L-Glutamine [cytosol] + H+ [cytosol] + Phosphate [cytosol] | several | 3.6.3.21 | k141_109_137 or k141_23_14 or k141_30_208 or k141_46_112 or k141_77_55 | -
Glucan transport via ATP transporter | ATP [cytosol] + Beta-1,3/1,4-glucan (Barley, n=6, Glc beta1->3,4 Glc) [extracellular space] + H2O [cytosol] => ADP [cytosol] + Beta-1,3/1,4-glucan (Barley, n=6, Glc beta1->3,4 Glc) [cytosol] + H+ [cytosol] + Phosphate [cytosol] | several | - | - | -
Glucan transport via ATP transporter | ATP [cytosol] + Beta-1,3/1,4-glucan (Barley, n=4, Glc beta1->3,4 Glc) [extracellular space] + H2O [cytosol] => ADP [cytosol] + Beta-1,3/1,4-glucan (Barley, n=4, Glc beta1->3,4 Glc) [cytosol] + H+ [cytosol] + Phosphate [cytosol] | several | - | - | -
L-glutamate transport via ABC system | ATP [cytosol] + L-Glutamate [extracellular space] + H2O [cytosol] => ADP [cytosol] + L-Glutamate [cytosol] + H+ [cytosol] + Phosphate [cytosol] | several | 3.6.3.21 | k141_109_137 or k141_23_14 or k141_30_208 or k141_55_113 or k141_77_55 | -
Glycine betaine transport via ABC system | ATP [cytosol] + Glycine betaine [extracellular space] + H2O [cytosol] => ADP [cytosol] + Glycine betaine [cytosol] + H+ [cytosol] + Phosphate [cytosol] | several | - | k141_37_5 or (k141_37_5 and k141_37_6) or (k141_37_5 and k141_46_20) or (k141_37_5 and k141_37_6 and k141_37_7) | -
Glycerol-3-phosphate : phosphate antiporter | Glycerol 3-phosphate [extracellular space] + Phosphate [cytosol] => Glycerol 3-phosphate [cytosol] + Phosphate [extracellular space] | several | - | k141_119_167 | -
Glycine transport via ABC system | ATP [cytosol] + Glycine [periplasm] + H2O [cytosol] => ADP [cytosol] + Glycine [cytosol] + H+ [cytosol] + Phosphate [cytosol] | several | - | k141_58_34 or k141_77_55 | -
Glutathione transport | ATP [cytosol] + Reduced glutathione [extracellular space] + H2O [cytosol] => ADP [cytosol] + Reduced glutathione [cytosol] + H+ [cytosol] + Phosphate [cytosol] | several | - | k141_109_137 or k141_77_55 | -
H2s transport (diffusion) | Hydrogen sulfide [cytosol] <=> Hydrogen sulfide [extracellular space] | several | - | none (spontaneous) | -
Bicarbonate transport via ABC | ATP [cytosol] + H2O [cytosol] + Bicarbonate [extracellular space] => ADP [cytosol] + H+ [cytosol] + Bicarbonate [cytosol] + Phosphate [cytosol] | several | - | k141_46_125 | -
Heme transport via ABC system | ATP [cytosol] + H2O [cytosol] + Protoheme [extracellular space] => ADP [cytosol] + H+ [cytosol] + Protoheme [cytosol] + Phosphate [cytosol] | several | 3.6.3.41 | k141_29_8 | -
THIA Transport | 3-[(3aS,4S,5R,7aS)-5-hydroxy-7a-methyl-1-oxo-octahydro-1H-indene-4-carboxylate [extracellular space] <=> 3-[(3aS,4S,5R,7aS)-5-hydroxy-7a-methyl-1-oxo-octahydro-1H-indene-4-carboxylate [cytosol] | several | - | - | -
L-histidine transport via ABC system | ATP [cytosol] + H2O [cytosol] + L-Histidine [extracellular space] => ADP [cytosol] + H+ [cytosol] + L-Histidine [cytosol] + Phosphate [cytosol] | several | 3.6.3.21 | k141_109_137 or k141_23_14 or k141_30_208 or k141_55_113 | -
Hydroxymethl pyrimidine phosphate ABC transport | 4-Amino-5-hydroxymethyl-2-methylpyrimidine [extracellular space] + ATP [cytosol] + H2O [cytosol] => 4-Amino-5-hydroxymethyl-2-methylpyrimidine [cytosol] + ADP [cytosol] + H+ [cytosol] + Phosphate [cytosol] | several | - | k141_106_7 | -
Na+/succinate symporter | Sodium [extracellular space] + Succinate [extracellular space] => Sodium [cytosol] + Succinate [cytosol] | several | - | k141_38_3 | -
Ydroxyphenylacetate transport in via proton symporter | 4-Hydroxyphenylacetate [extracellular space] + H+ [extracellular space] => 4-Hydroxyphenylacetate [cytosol] + H+ [cytosol] | several | - | - | -
L-isoleucine transport via ABC system | ATP [cytosol] + H2O [cytosol] + L-Isoleucine [extracellular space] => ADP [cytosol] + H+ [cytosol] + L-Isoleucine [cytosol] + Phosphate [cytosol] | several | - | k141_109_137 or k141_23_14 or k141_30_208 or k141_55_115 | -
Inositol transport in via ABC transport | ATP [cytosol] + H2O [cytosol] + Myo-Inositol [extracellular space] => ADP [cytosol] + H+ [cytosol] + Myo-Inositol [cytosol] + Phosphate [cytosol] | several | - | k141_30_257 | -
Inositol transport in via proton symport | H+ [extracellular space] + Myo-Inositol [extracellular space] => H+ [cytosol] + Myo-Inositol [cytosol] | several | - | k141_109_104 or k141_124_1 or k141_53_120 | -
Cysteate transport via ABC system | L-Cysteate [extracellular space] + ATP [cytosol] + H2O [cytosol] => L-Cysteate [cytosol] + ADP [cytosol] + H+ [cytosol] + Phosphate [cytosol] | several | - | k141_58_87 | -
L-leucine transport via ABC system | ATP [cytosol] + H2O [cytosol] + L-Leucine [extracellular space] => ADP [cytosol] + H+ [cytosol] + L-Leucine [cytosol] + Phosphate [cytosol] | several | - | k141_109_137 or k141_23_14 or k141_30_208 or k141_55_115 | -
Lipoate transport via proton symport | H+ [extracellular space] + Lipoate [extracellular space] => H+ [cytosol] + Lipoate [cytosol] | several | - | k141_23_28 | -
Laminoribiose transport via ABC-transporter | ATP [cytosol] + H2O [cytosol] + Laminaribiose [extracellular space] => ADP [cytosol] + H+ [cytosol] + Laminaribiose [cytosol] + Phosphate [cytosol] | several | - | - | -
D-Malate transport (transport mechanism unknown - evidence from biolog data) | D-Malate [extracellular space] <=> D-Malate [cytosol] | several | - | - | -
L malate reversible transport via proton symport | H+ [extracellular space] + L-Malate [extracellular space] => H+ [cytosol] + L-Malate [cytosol] | several | - | k141_33_7 | -
Namalate symporter | L-Malate [extracellular space] + Sodium [extracellular space] => L-Malate [cytosol] + Sodium [cytosol] | several | - | k141_38_3 | -
Mannotetraose transport via ABC transporter | ATP [cytosol] + H2O [cytosol] + Mannotetraose [extracellular space] => ADP [cytosol] + H+ [cytosol] + Mannotetraose [cytosol] + Phosphate [cytosol] | several | - | - | -
L methionine R oxide transport via ABC system | ATP [cytosol] + H2O [cytosol] + L methionine R oxide [extracellular space] => ADP [cytosol] + H+ [cytosol] + L methionine R oxide [cytosol] + Phosphate [cytosol] | several | - | k141_37_5 or k141_92_11 | -
L methionine S oxide transport via ABC system | ATP [cytosol] + H2O [cytosol] + L Methionine S oxide [extracellular space] => ADP [cytosol] + H+ [cytosol] + L Methionine S oxide [cytosol] + Phosphate [cytosol] | several | - | k141_37_5 or k141_92_11 | -
L-methionine transport via ABC system | ATP [cytosol] + H2O [cytosol] + L-Methionine [extracellular space] => ADP [cytosol] + H+ [cytosol] + L-Methionine [cytosol] + Phosphate [cytosol] | several | - | k141_109_137 or k141_23_14 or k141_30_208 or k141_37_5 or k141_46_20 or k141_91_46 or k141_92_11 | -
Na+/fumarate symporter | Fumarate [extracellular space] + Sodium [extracellular space] => Fumarate [cytosol] + Sodium [cytosol] | several | - | k141_38_3 | -
Methanesulfonate transport via ABC system | ATP [cytosol] + H2O [cytosol] + Methanesulfonate [extracellular space] => ADP [cytosol] + H+ [cytosol] + Methanesulfonate [cytosol] + Phosphate [cytosol] | several | - | k141_58_87 | -
NADH: quinone oxidoreductas, NQR-type | 4 H+ [cytosol] + Sodium [cytosol] + NADH [cytosol] + Ubiquinone-8 [cytosol] => 3 H+ [periplasm] + Sodium [periplasm] + NAD+ [cytosol] + Ubiquinol-8 [cytosol] | several | - | k141_58_118 and k141_58_120 and k141_58_121 and k141_58_122 | -
Potassium/sodium symport system (periplasm) | Potassium [periplasm] + Sodium [periplasm] => Potassium [cytosol] + Sodium [cytosol] | several | - | k141_20_3 | -
Potassium transport via uniport (facilitated diffusion) | Potassium [extracellular space] <=> Potassium [cytosol] | several | - | k141_54_28 | -
NAKtr | Potassium [cytosol] + Sodium [extracellular space] => Potassium [extracellular space] + Sodium [cytosol] | several | - | k141_116_7 | -
Potassium ABC transporter | ATP [cytosol] + H2O [cytosol] + Potassium [extracellular space] => ADP [cytosol] + H+ [cytosol] + Potassium [cytosol] + Phosphate [cytosol] | several | 3.6.3.10, 3.6.3.12 | k141_124_21 or k141_50_1 or k141_50_2 or (k141_50_1 and k141_50_2) or (k141_50_1 and k141_50_2 and k141_50_3) | -
Sodium proton antiporter (H:NA is 2) | 2 H+ [extracellular space] + Sodium [cytosol] => 2 H+ [cytosol] + Sodium [extracellular space] | several | - | k141_138_21 or k141_75_33 or (k141_119_118 and k141_138_21) | -
Ammonia ireversible transport (periplasm) | H+ [periplasm] + Ammonium [periplasm] => H+ [cytosol] + Ammonium [cytosol] | several | - | k141_38_8 | -
OXAt_1 | Oxalate [extracellular space] <=> Oxalate [cytosol] | several | - | - | -
PIMEtr | Pimelate [extracellular space] => Pimelate [cytosol] | several | - | - | -
Phosphate transport via ABC system | ATP [cytosol] + H2O [cytosol] + Phosphate [extracellular space] => ADP [cytosol] + H+ [cytosol] + 2 Phosphate [cytosol] | several | 3.6.3.27 | k141_11_17 or k141_11_18 or k141_11_19 or k141_11_20 or k141_20_34 or (k141_11_18 and k141_11_20) or (k141_11_19 and k141_11_20) or (k141_11_17 and k141_11_18 and k141_11_20) or (k141_11_17 and k141_11_19 and k141_11_20) or (k141_11_18 and k141_11_19 and k141_11_20) or (k141_11_17 and k141_11_18 and k141_11_19 and k141_11_20) | -
Phosphate transport in/out via three Na+ symporter | 3 Sodium [extracellular space] + Phosphate [extracellular space] => 3 Sodium [cytosol] + Phosphate [cytosol] | several | - | k141_22_13 | -
Inorganic diphosphatase (sodium translocation) | H2O [cytosol] + Sodium [cytosol] + Diphosphate [cytosol] => H+ [cytosol] + Sodium [extracellular space] + 2 Phosphate [cytosol] | several | - | k141_92_6 | -
Diphosphate transport in via ABC system | ATP [cytosol] + H2O [cytosol] + Diphosphate [extracellular space] => ADP [cytosol] + H+ [cytosol] + Phosphate [cytosol] + Diphosphate [cytosol] | several | - | k141_11_17 and k141_11_18 and k141_11_20 | -
Diphosphate transporter, | H+ [extracellular space] + Diphosphate [extracellular space] => H+ [cytosol] + Diphosphate [cytosol] | several | - | k141_20_34 | -
L-proline transport via ABC system | ATP [cytosol] + H2O [cytosol] + L-Proline [extracellular space] => ADP [cytosol] + H+ [cytosol] + Phosphate [cytosol] + L-Proline [cytosol] | several | - | k141_109_137 or k141_23_14 or k141_30_208 or (k141_37_5 and k141_37_6) or (k141_37_5 and k141_37_6 and k141_37_7) | -
Putrescine transport via ABC system | ATP [cytosol] + H2O [cytosol] + Putrescine [extracellular space] => ADP [cytosol] + H+ [cytosol] + Phosphate [cytosol] + Putrescine [cytosol] | several | 3.6.3.31 | k141_13_27 or (k141_13_25 and k141_13_27) or (k141_13_26 and k141_13_27) or (k141_13_24 and k141_13_25 and k141_13_27) or (k141_13_24 and k141_13_25 and k141_13_26 and k141_13_27) | -
Agmatine/putrescine antiporter (periplasm) | Agmatine [periplasm] + Putrescine [cytosol] <=> Agmatine [cytosol] + Putrescine [periplasm] | several | - | - | -
Raffinose transport in via proton symport | H+ [extracellular space] + Raffinose [extracellular space] => H+ [cytosol] + Raffinose [cytosol] | several | - | - | -
Riboflavin transport in via proton symport | H+ [extracellular space] + Riboflavin C17H20N4O6 [extracellular space] => H+ [cytosol] + Riboflavin C17H20N4O6 [cytosol] | several | - | k141_13_42 | -
SALCt | Salicylate [extracellular space] <=> Salicylate [cytosol] | several | - | - | -
L-serine transport via ABC system (periplasm) | ATP [cytosol] + H2O [cytosol] + L-Serine [periplasm] => ADP [cytosol] + H+ [cytosol] + Phosphate [cytosol] + L-Serine [cytosol] | several | - | k141_58_34 | -
Siderophore Mediated Iron Acquisition: Staphyloferrin A transport via ABC | ATP [cytosol] + H2O [cytosol] + Iron bound extracellular staphyloferrin B [extracellular space] => ADP [cytosol] + Fe2+ [cytosol] + H+ [cytosol] + Phosphate [cytosol] + Staphyloferrin B [cytosol] | several | - | k141_121_60 | -
STFRNBt | Staphyloferrin B [cytosol] => Staphyloferrin B [extracellular space] | several | - | - | -
Siderophore Mediated Iron Acquisition: Staphyloferrin B transport via ABC | ATP [cytosol] + H2O [cytosol] + Iron bound extracellular staphyloferrin A [extracellular space] => ADP [cytosol] + Fe2+ [cytosol] + H+ [cytosol] + Phosphate [cytosol] + Staphyloferrin A [cytosol] | several | - | k141_121_60 and k141_29_8 | -
Siderophore Mediated Iron Acquisition: Staphyloferrin A export | ATP [cytosol] + H2O [cytosol] + Staphyloferrin A [cytosol] => ADP [cytosol] + H+ [cytosol] + Phosphate [cytosol] + Staphyloferrin A [extracellular space] | several | - | k141_121_60 | -
Sulfate transport in via proton symport | H+ [extracellular space] + Sulfate [extracellular space] => H+ [cytosol] + Sulfate [cytosol] | several | - | k141_62_67 | -
Spermidine transport via ABC system | ATP [cytosol] + H2O [cytosol] + Spermidine [extracellular space] => ADP [cytosol] + H+ [cytosol] + Phosphate [cytosol] + Spermidine [cytosol] | several | 3.6.3.31 | k141_13_25 or k141_13_27 or (k141_13_25 and k141_13_27) or (k141_13_26 and k141_13_27) or (k141_13_24 and k141_13_25 and k141_13_27) or (k141_13_24 and k141_13_25 and k141_13_26 and k141_13_27) | -
Sulfate transport via ABC system | ATP [cytosol] + H2O [cytosol] + Sulfate [extracellular space] => ADP [cytosol] + H+ [cytosol] + Phosphate [cytosol] + Sulfate [cytosol] | several | 3.6.3.25 | k141_55_113 or k141_62_67 | -
Sulfur diffusion | Sulfur [extracellular space] <=> Sulfur [cytosol] | several | - | none (spontaneous) | -
D-tartrate transport (transport mechanism unknown - evidence from biolog data) | D-tartrate [extracellular space] <=> D-tartrate [cytosol] | several | - | - | -
Taurine transport via ABC system | ATP [cytosol] + H2O [cytosol] + Taurine [extracellular space] => ADP [cytosol] + H+ [cytosol] + Phosphate [cytosol] + Taurine [cytosol] | several | 3.6.3.36 | k141_58_87 or k141_91_38 | -
Thiamine transport via ABC system | ATP [cytosol] + H2O [cytosol] + Thiamin [extracellular space] => ADP [cytosol] + H+ [cytosol] + Phosphate [cytosol] + Thiamin [cytosol] | several | - | k141_106_7 | -
Urate permease | H+ [extracellular space] + Urate [extracellular space] => H+ [cytosol] + Urate [cytosol] | several | - | k141_127_122 or k141_54_42 | -
Uracil transport in via proton symport | H+ [extracellular space] + Uracil [extracellular space] => H+ [cytosol] + Uracil [cytosol] | several | - | k141_127_122 or k141_54_42 | -
L-valine transport via ABC system | ATP [cytosol] + H2O [cytosol] + L-Valine [extracellular space] => ADP [cytosol] + H+ [cytosol] + Phosphate [cytosol] + L-Valine [cytosol] | several | - | k141_109_137 or k141_23_14 or k141_30_208 or k141_55_115 | -
Xanthine transport in via proton symport | H+ [extracellular space] + Xanthine [extracellular space] => H+ [cytosol] + Xanthine [cytosol] | several | - | k141_127_122 or k141_54_42 | -
Xylotriose ABC transport | ATP [cytosol] + H2O [cytosol] + Xylotriose [extracellular space] => ADP [cytosol] + H+ [cytosol] + Phosphate [cytosol] + Xylotriose [cytosol] | several | - | k141_46_125 | -
Oligo-xylan ABC transport | ATP [cytosol] + H2O [cytosol] + Xylan (4 backbone units, 1 glcur side chain) [extracellular space] => ADP [cytosol] + H+ [cytosol] + Phosphate [cytosol] + Xylan (4 backbone units, 1 glcur side chain) [cytosol] | several | - | k141_46_125 | -
Xylobiose ABC transport | ATP [cytosol] + H2O [cytosol] + Xylobiose [extracellular space] => ADP [cytosol] + H+ [cytosol] + Phosphate [cytosol] + Xylobiose [cytosol] | several | - | k141_46_125 | -
D-xylose transport via ABC system | ATP [cytosol] + H2O [cytosol] + D-Xylose [extracellular space] => ADP [cytosol] + H+ [cytosol] + Phosphate [cytosol] + D-Xylose [cytosol] | several | - | k141_38_27 or k141_46_125 | -
D-xylose transport in via proton symport | H+ [extracellular space] + D-Xylose [extracellular space] => H+ [cytosol] + D-Xylose [cytosol] | several | - | k141_109_104 or k141_53_120 | -
Zinc transport via ABC system | ATP [cytosol] + H2O [cytosol] + Zinc [extracellular space] => ADP [cytosol] + H+ [cytosol] + Phosphate [cytosol] + Zinc [cytosol] | several | 3.6.3.5 | k141_109_126 or k141_110_3 or k141_53_44 or k141_70_9 or (k141_70_9 and k141_72_151) | -
Facilitated diffusion | Folate [extracellular space] => Folate [cytosol] | several | - | k141_13_42 | -
Acetoin transport via ABC system | R Acetoin [extracellular space] + ATP [cytosol] + H2O [cytosol] => R Acetoin [cytosol] + ADP [cytosol] + H+ [cytosol] + Phosphate [cytosol] | several | - | k141_91_46 or (k141_127_114 and k141_13_42) | -
Acetoin efflux  via ABC system | R Acetoin [cytosol] + ATP [cytosol] + H2O [cytosol] => R Acetoin [extracellular space] + ADP [cytosol] + H+ [cytosol] + Phosphate [cytosol] | several | - | k141_127_114 and k141_13_42 | -
Cobalt (Co+2) transport via diffusion (extracellular to cytoplasm) | Co2+ [cytosol] <=> Co2+ [extracellular space] | several | - | k141_21_19 or k141_92_2 | -
Cobalt transport via ABC system | ATP [cytosol] + Co2+ [extracellular space] + H2O [cytosol] => ADP [cytosol] + Co2+ [cytosol] + H+ [cytosol] + Phosphate [cytosol] | several | - | k141_23_14 or k141_53_44 or k141_58_87 or k141_80_15 | -
Copper transport via ABC system | ATP [cytosol] + Copper [extracellular space] + H2O [cytosol] => ADP [cytosol] + Copper [cytosol] + H+ [cytosol] + Phosphate [cytosol] | several | 3.6.3.4 | k141_58_140 | -
Copper export via ATPase | ATP [cytosol] + Copper [cytosol] + H2O [cytosol] => ADP [cytosol] + Copper [extracellular space] + H+ [cytosol] + Phosphate [cytosol] | several | 3.6.3.4 | k141_58_140 | -
LACLt2 | L-Lactate [extracellular space] <=> L-Lactate [cytosol] | several | - | k141_46_98 | -
Malate HNa lactate antiporter | 2 H+ [extracellular space] + L-Lactate [cytosol] + L-Malate [extracellular space] + Sodium [cytosol] => 2 H+ [cytosol] + L-Lactate [extracellular space] + L-Malate [cytosol] + Sodium [extracellular space] | several | - | k141_119_118 | -
D-methionine transport via ABC system | ATP [cytosol] + H2O [cytosol] + D-Methionine [extracellular space] => ADP [cytosol] + H+ [cytosol] + D-Methionine [cytosol] + Phosphate [cytosol] | several | - | k141_37_5 or k141_46_20 or k141_91_46 or k141_92_11 or (k141_109_137 and k141_37_6) | -
Methionine antiporter | H+ [extracellular space] + D-Methionine [cytosol] => H+ [cytosol] + D-Methionine [extracellular space] | several | - | k141_13_4 | -
Magnesium transport via ABC system | ATP [cytosol] + H2O [cytosol] + Magnesium [extracellular space] => ADP [cytosol] + H+ [cytosol] + Magnesium [cytosol] + Phosphate [cytosol] | several | 3.6.3.2 | k141_30_295 or k141_92_2 | -
Magnesium transport in/out via permease (no H+) | Magnesium [cytosol] <=> Magnesium [extracellular space] | several | - | k141_21_19 or k141_54_30 or k141_75_53 or k141_92_2 | -
Manganese transport via ABC system | ATP [cytosol] + H2O [cytosol] + Manganese [extracellular space] => ADP [cytosol] + H+ [cytosol] + Manganese [cytosol] + Phosphate [cytosol] | several | 3.6.3.35 | k141_106_7 or k141_70_9 or (k141_70_9 and k141_72_151) | -
Mn2t | 2 H+ [extracellular space] + Manganese [cytosol] => 2 H+ [cytosol] + Manganese [extracellular space] | several | - | k141_123_59 | -
Manganese transport in via proton symport | H+ [extracellular space] + Manganese [extracellular space] => H+ [cytosol] + Manganese [cytosol] | several | - | k141_123_59 | -
Molybdate transport via ABC system | ATP [cytosol] + H2O [cytosol] + Molybdate [extracellular space] => ADP [cytosol] + H+ [cytosol] + Molybdate [cytosol] + Phosphate [cytosol] | several | 3.6.3.29 | k141_47_43 or k141_79_21 | -
T06232b | ATP [cytosol] + H2O [cytosol] + Molybdate [cytosol] => ADP [cytosol] + H+ [cytosol] + Molybdate [extracellular space] + Phosphate [cytosol] | several | 3.6.3.29 | k141_47_43 | -
Nickel transport via ABC system | ATP [cytosol] + H2O [cytosol] + Nickel [extracellular space] => ADP [cytosol] + H+ [cytosol] + Nickel [cytosol] + Phosphate [cytosol] | several | 3.6.3.24 | k141_46_20 | -
Nickel transport in/out via permease(noH+) | Nickel [cytosol] <=> Nickel [extracellular space] | several | - | k141_21_19 | -
D-ribose transport via ABC system | ATP [cytosol] + H2O [cytosol] + D-Ribose [extracellular space] => ADP [cytosol] + H+ [cytosol] + Phosphate [cytosol] + D-Ribose [cytosol] | several | 3.6.3.17 | k141_38_27 or k141_92_11 | -
D ribose transport out via ABC system | ATP [cytosol] + H2O [cytosol] + D-Ribose [cytosol] => ADP [cytosol] + H+ [cytosol] + Phosphate [cytosol] + D-Ribose [extracellular space] | several | - | k141_92_11 | -

Genes: k141_91_46, k141_127_114, k141_13_42, k141_109_137, k141_23_14, k141_30_208, k141_55_115, k141_53_120, k141_33_7, k141_55_113, k141_77_55, k141_22_26, k141_60_35, k141_110_3, k141_37_5, k141_46_20, k141_55_114, k141_21_19, k141_92_2, k141_53_44, k141_58_87, k141_80_15, k141_55_13, k141_58_140, k141_54_39, k141_121_59, k141_121_60, k141_47_43, k141_66_10, k141_29_8, k141_13_27, k141_29_9, k141_70_9, k141_19_18, k141_46_65, k141_149_37, k141_119_167, k141_125_33, k141_125_36, k141_109_104, k141_109_115, k141_46_112, k141_37_6, k141_37_7, k141_58_34, k141_46_125, k141_106_7, k141_38_3, k141_30_257, k141_124_1, k141_124_21, k141_50_1, k141_50_2, k141_50_3, k141_54_28, k141_46_98, k141_23_28, k141_119_118, k141_92_11, k141_13_4, k141_30_295, k141_54_30, k141_75_53, k141_72_151, k141_123_59, k141_79_21, k141_58_118, k141_58_120, k141_58_121, k141_58_122, k141_20_3, k141_116_7, k141_138_21, k141_75_33, k141_38_8, k141_11_17, k141_11_18, k141_11_19, k141_11_20, k141_20_34, k141_22_13, k141_92_6, k141_13_25, k141_13_26, k141_13_24, k141_38_27, k141_62_67, k141_91_38, k141_127_122, k141_54_42, k141_109_126

Subsystem: Transport